Cardiolipin Biosynthesis CL(i-12:0/i-15:0/a-13:0/a-21:0) (SMP0052054, PW052962)

Organism: Homo sapiens
Category: Disease

Summary:
Cardiolipin (CL) is an important component of the inner mitochondrial membrane where it constitutes about 20% of the total lipid composition. It is essential for the optimal function of numerous enzymes that are involved in mitochondrial energy metabolism. (Wikipedia) Cardiolipin biosynthesis occurs mainly in the mitochondria, but there also exists an alternative synthesis route for CDP-diacylglycerol that takes place in the endoplasmic reticulum. This second route may supplement this pathway. All membrane-localized enzymes are coloured dark green in the image. First, dihydroxyacetone phosphate (or glycerone phosphate) from glycolysis is used by the cytosolic enzyme glycerol-3-phosphate dehydrogenase [NAD(+)] to synthesize sn-glycerol 3-phosphate. Second, the mitochondrial outer membrane enzyme glycerol-3-phosphate acyltransferase esterifies an acyl-group to the sn-1 position of sn-glycerol 3-phosphate to form 1-acyl-sn-glycerol 3-phosphate (lysophosphatidic acid or LPA). Third, the enzyme 1-acyl-sn-glycerol-3-phosphate acyltransferase converts LPA into phosphatidic acid (PA or 1,2-diacyl-sn-glycerol 3-phosphate) by esterifying an acyl-group to the sn-2 position of the glycerol backbone. PA is then transferred to the inner mitochondrial membrane to continue cardiolipin synthesis. Fourth, magnesium-dependent phosphatidate cytidylyltransferase catalyzes the conversion of PA into CDP-diacylglycerol. Fifth, CDP-diacylglycerol--glycerol-3-phosphate 3-phosphatidyltransferase synthesizes phosphatidylglycerophosphate (PGP). Sixth, phosphatidylglycerophosphatase and protein-tyrosine phosphatase dephosphorylates PGP to form phosphatidylglycerol (PG). Last, cardiolipin synthase catalyzes the synthesis of cardiolipin by transferring a phosphatidyl group from a second CDP-diacylglycerol to PG. It requires a divalent metal cation cofactor. Newly synthesized cardiolipins undergo remodeling, a process carried out by the enzyme tafazzin. A mutated tafazzin gene disrupts this post-synthetic remodeling and causes Barth syndrome (BTHS), an X-linked human disease (PMID: 16973164). BTHS patients seem to lack acyl specificity and consequently, many potential cardiolipin species can exist (PMID: 16226238).

Reactions and transport:
1. NADH + Dihydroxyacetone phosphate + Hydrogen Ion => NAD + Glycerol 3-phosphate; catalyst: Glycerol-3-phosphate dehydrogenase [NAD(+)], cytoplasmic (GPD1)
2. Isododecanoyl-CoA + Glycerol 3-phosphate => Coenzyme A + LPA(i-12:0/0:0); catalyst: Glycerol-3-phosphate acyltransferase 1, mitochondrial (GPAM)
3. LPA(i-12:0/0:0) + Isopentadecanoyl-CoA => Coenzyme A + PA(i-12:0/i-15:0); catalyst: 1-acyl-sn-glycerol-3-phosphate acyltransferase epsilon (AGPAT5)
4. Cytidine triphosphate + PA(i-12:0/i-15:0) => Pyrophosphate + CDP-DG(i-12:0/i-15:0); catalyst: Phosphatidate cytidylyltransferase 2 (CDS2); EC 2.7.7.41
5. Glycerol 3-phosphate + CDP-DG(i-12:0/i-15:0) => PGP(i-12:0/i-15:0) + Cytidine monophosphate; catalyst: CDP-diacylglycerol--glycerol-3-phosphate 3-phosphatidyltransferase, mitochondrial (PGS1); EC 2.7.8.5
6. PGP(i-12:0/i-15:0) + Water => PG(i-12:0/i-15:0) + Phosphate; catalyst: Phosphatidylglycerophosphatase and protein-tyrosine phosphatase 1 (PTPMT1)
7. CDP-DG(a-13:0/a-21:0) + PG(i-12:0/i-15:0) => Cytidine monophosphate + CL(i-12:0/i-15:0/a-13:0/a-21:0); catalyst: Cardiolipin synthase (CRLS1)

Linked pathways:
Glycolysis via Dihydroxyacetone phosphate

Proteins:
Phosphatidate cytidylyltransferase 2 (CDS2, O95674); Cardiolipin synthase (CRLS1, Q9UJA2); CDP-diacylglycerol--glycerol-3-phosphate 3-phosphatidyltransferase, mitochondrial (PGS1, Q32NB8); Glycerol-3-phosphate acyltransferase 1, mitochondrial (GPAM, Q9HCL2); Glycerol-3-phosphate dehydrogenase [NAD(+)], cytoplasmic (GPD1, P21695); Phosphatidylglycerophosphatase and protein-tyrosine phosphatase 1 (PTPMT1, Q8WUK0); 1-acyl-sn-glycerol-3-phosphate acyltransferase epsilon (AGPAT5, Q9NUQ2)

Metabolites:
CDP-DG(a-13:0/a-21:0); CDP-DG(i-12:0/i-15:0); CL(i-12:0/i-15:0/a-13:0/a-21:0); Coenzyme A; Cytidine monophosphate; Cytidine triphosphate; Dihydroxyacetone phosphate; Glycerol 3-phosphate; Hydrogen Ion; Isododecanoyl-CoA; Isopentadecanoyl-CoA; LPA(i-12:0/0:0); NAD; NADH; PA(i-12:0/i-15:0); PG(i-12:0/i-15:0); PGP(i-12:0/i-15:0); Phosphate; Pyrophosphate; Water

References:
PMID 16678169, PMID 21173190, PMID 22409430, PMID 18238778, PMID 16460752, PMID 24549054, PMID 7772607, PMID 14702039, PMID 17974005